A KEGG organism pathway
Organism: Mycobacterium tuberculosis EAI5/NITR206 (Prokaryotes > Bacteria > Actinomycetota > Mycobacterium)
Projected from a reference pathway through KEGG orthologs, so not all of it need apply to this organism.

## Reactions
* L-Methionine => S-Adenosyl-L-methionine. Orthophosphate + Diphosphate + S-Adenosyl-L-methionine <=> ATP + L-Methionine + H2O (R00177, EC 2.5.1.6). Catalysed by S-adenosylmethionine synthetase: J114_07470.
* cis-beta-D-Glucosyl-2-hydroxycinnamate => cis-2-Hydroxycinnamate. cis-beta-D-Glucosyl-2-hydroxycinnamate + H2O <=> cis-2-Hydroxycinnamate + D-Glucose (R04998, EC 3.2.1.21). Catalysed by beta-glucosidase: J114_01025.

## Compounds on the reference map, across all species
S-Adenosyl-L-methionine; Acetyl-CoA; Oxaloacetate; L-Aspartate; L-Methionine; Phosphoenolpyruvate; L-Tryptophan; L-Phenylalanine; L-Tyrosine; Malonyl-CoA; Anthranilate; Agmatine; p-Coumaroyl-CoA; Chorismate; Prephenate; Caffeoyl-CoA; Geranylgeranyl diphosphate; Feruloyl-CoA; trans-Cinnamate; trans,trans-Farnesyl diphosphate; Indole; Shikimate; Coniferyl alcohol; Squalene; Bergaptol; Xanthotoxol; (S)-2,3-Epoxysqualene; 1-O-Galloyl-beta-D-glucose; 3-(2-Hydroxyphenyl)propanoate; Gallate; Scopolin; Bergapten; Scopoletin; trans-2-Hydroxycinnamate; Xanthotoxin; Isopimpinellin; Dihydrocoumarin; 3-Dehydroshikimate; 5-Hydroxyxanthotoxin; Indoleglycerol phosphate; p-Coumaroylagmatine; Pentagalloylglucose; DIMBOA-glucoside; trans-beta-D-Glucosyl-2-hydroxycinnamate; Nicotianamine; (+)-Pinoresinol; cis-2-Hydroxycinnamate; cis-beta-D-Glucosyl-2-hydroxycinnamate; Coumarin; Zeaxanthin; Dronabinol; Cannabidiol; Gramine; Hordatine A; Hordatine B; Crocetin; Crocin; beta-Amyrin; Echinocystic acid; Ginsenoside Rg1; Quillaic acid; Angelicin; Esculetin; Fraxetin; Marmesin; Psoralen; Scoparone; Umbelliferone; Deoxypodophyllotoxin; Dihydroanhydropodorhizol; Lariciresinol; Matairesinol; Cannabidiolic acid; Podophyllotoxin; 3-Hydroxyindolin-2-one; Indolin-2-one; 2'-Deoxymugineic acid; 3''-Deamino-3''-oxonicotianamine; Mugineic acid; 3-Epihydroxymugineic acid; 3-Epihydroxy-2'-deoxymugineic acid; HBOA; DIBOA; DIBOA-glucoside; Picrocrocin; Safranal; Oleanolic acid; trans-Crocetin (beta-D-glucosyl) (beta-D-gentibiosyl) ester; TRIBOA-glucoside; Isoscopoletin; Osthenol; Demethylsuberosin; Secoisolariciresinol; Feruloylagmatine; (+)-Columbianetin; Crocetin dialdehyde; (3S)-3-Hydroxycyclocitral; Dammarenediol-II; beta-D-Glucosyl crocetin; Bis(beta-D-glucosyl) crocetin; beta-D-Gentiobiosyl crocetin; Cannabigerolate; 3,5,7-Trioxododecanoyl-CoA; 2,4-Dihydroxy-6-pentylbenzoate; (-)-Lariciresinol; (-)-Pinoresinol; (+)-Secoisolariciresinol; Ginsenoside Rb1; Protopanaxadiol; Protopanaxatriol; Ginsenoside Rd; Ginsenoside Rg3; Ginsenoside F2; Ginsenoside F1; beta-Citraurin; Bursehernin; (-)-5'-Demethylyatein; Pluviatolide; 6-Hydroxyferuloyl-CoA; 3-(Aminomethyl)indole; (1H-Indol-3-yl)-N-methylmethanamine; Delta9-Tetrahydrocannabinolate; Sideretin; 2,4-Dihydroxycinnamoyl-CoA; Ginsenoside C-K; (20S)-Ginsenoside Rh2; Ginsenoside Rh1; Bergamottin; Epoxybergamottin; 6',7'-Dihydroxybergamottin; 3,5-Dehydroshikimate; 5,8-Dihydroxypsoralen; 8-Hydroxybergapten; 6,7,8-Trihydroxycoumarin; Quillaic acid 3-O-beta-D-glucuronide; Quillaic acid 3-O-beta-D-galactosyl-1,2-beta-D-glucuronide; Quillaic acid 3-O-beta-D-xylosyl-1,3-(beta-D-galactosyl-1,2)-beta-D-glucuronide; Quillaic acid 3-O-alpha-L-rhamnosyl-1,3-(beta-D-galactosyl-1,2)-beta-D-glucuronide; Quillaic acid 3-O-beta-D-xylosyl-1,3-(beta-D-galactosyl-1,2)-beta-D-glucuronide-28-O-beta-D-fucoside; Quillaic acid 3-O-alpha-L-rhamnosyl-1,3-(beta-D-galactosyl-1,2)-beta-D-glucuronide-28-O-beta-D-fucoside; Quillaic acid 3-O-beta-D-xylosyl-1,3-(beta-D-galactosyl-1,2)-beta-D-glucuronide-28-O-alpha-L-rhamnosyl-1,2-beta-D-fucoside; Quillaic acid 3-O-alpha-L-rhamnosyl-1,3-(beta-D-galactosyl-1,2)-beta-D-glucuronide-28-O-alpha-L-rhamnosyl-1,2-beta-D-fucoside; Quillaic acid 3-O-beta-D-xylosyl-1,3-(beta-D-galactosyl-1,2)-beta-D-glucuronide-28-O-beta-D-xylosyl-1,4-alpha-L-rhamnosyl-1,2-beta-D-fucoside; Quillaic acid 3-O-alpha-L-rhamnosyl-1,3-(beta-D-galactosyl-1,2)-beta-D-glucuronide-28-O-beta-D-xylosyl-1,4-alpha-L-rhamnosyl-1,2-beta-D-fucoside; Quillaic acid 3-O-beta-D-xylosyl-1,3-(beta-D-galactosyl-1,2)-beta-D-glucuronide-28-O-beta-D-xylosyl-1,3-beta-D-xylosyl-1,4-alpha-L-rhamnosyl-1,2-beta-D-fucoside; Quillaic acid 3-O-alpha-L-rhamnosyl-1,3-(beta-D-galactosyl-1,2)-beta-D-glucuronide-28-O-beta-D-xylosyl-1,3-beta-D-xylosyl-1,4-alpha-L-rhamnosyl-1,2-beta-D-fucoside; Quillaic acid 3-O-beta-D-xylosyl-1,3-(beta-D-galactosyl-1,2)-beta-D-glucuronide-28-O-beta-D-apiosyl-1,3-beta-D-xylosyl-1,4-alpha-L-rhamnosyl-1,2-beta-D-fucoside; Quillaic acid 3-O-alpha-L-rhamnosyl-1,3-(beta-D-galactosyl-1,2)-beta-D-glucuronide-28-O-beta-D-apiosyl-1,3-beta-D-xylosyl-1,4-alpha-L-rhamnosyl-1,2-beta-D-fucoside; Quillaic acid 3-O-beta-D-xylosyl-1,3-(beta-D-galactosyl-1,2)-beta-D-glucuronide 28-O-beta-D-apiosyl-1,3-beta-D-xylosyl-1,4-(beta-D-glucosyl-1,3)-alpha-L-rhamnosyl-1,2-(alpha-L-rhamnosyl-1,3)-4-O-acetyl-beta-D-fucoside

The pathway described above: Biosynthesis of various plant secondary metabolites - Mycobacterium tuberculosis EAI5/NITR206
KEGG pathway mtue00999
Class: Metabolism > Biosynthesis of other secondary metabolites

## Related pathways
* Glycolysis / Gluconeogenesis; Citrate cycle (TCA cycle); Cysteine and methionine metabolism; Phenylalanine, tyrosine and tryptophan biosynthesis; Terpenoid backbone biosynthesis
